A KEGG organism pathway
Organism: Rhodococcus sp. WMMA185 (Prokaryotes > Bacteria > Actinomycetota > Rhodococcus)
The steps and any description are KEGG's general ones. This genome's genes are matched to them by orthology.

Reactions
* Benzoyl phosphate => Benzoate. Benzoyl phosphate + H2O <=> Benzoate + Orthophosphate (R01421, EC 3.6.1.7). Catalysed by acylphosphatase: BFN03_05545.
* 4-Hydroxyphenylglyoxylate => 4-Hydroxybenzaldehyde. 4-Hydroxyphenylglyoxylate <=> 4-Hydroxybenzaldehyde + CO2 (R02672, EC 4.1.1.7). Catalysed by benzoylformate decarboxylase: BFN03_08220.
* alpha-Oxo-benzeneacetic acid => Benzaldehyde. alpha-Oxo-benzeneacetic acid <=> Benzaldehyde + CO2 (R01764, EC 4.1.1.7). Catalysed by benzoylformate decarboxylase: BFN03_08220.
* Crotonoyl-CoA => (S)-3-Hydroxybutanoyl-CoA. (S)-3-Hydroxybutanoyl-CoA <=> Crotonoyl-CoA + H2O (R03026, EC 4.2.1.17). Catalysed by enoyl-CoA hydratase: BFN03_11435, BFN03_17005, BFN03_05195.
* Thiobenzamide => Thiobenzamide S-oxide. Thiobenzamide + Oxygen + NADPH + H+ <=> Thiobenzamide S-oxide + NADP+ + H2O (R07836, EC 1.14.13.-). Catalysed by monooxygenase: BFN03_02950, BFN03_19190.
* Thiobenzamide S-oxide => Thiobenzamide S,S-dioxide. Thiobenzamide S-oxide + NADPH + H+ + Oxygen <=> Thiobenzamide S,S-dioxide + NADP+ + H2O (R07837, EC 1.14.13.-). Catalysed by monooxygenase: BFN03_02950, BFN03_19190.
* Benzamide => Benzoate. Benzamide + H2O <=> Benzoate + Ammonia (R05590, EC 3.5.1.4). Catalysed by amidase: BFN03_10315, BFN03_03390, BFN03_17340.

Name of this pathway: Aminobenzoate degradation - Rhodococcus sp. WMMA185
KEGG pathway rhw00627
Class: Metabolism > Xenobiotics biodegradation and metabolism
